Phosphate and sulfur in an organism or community that the file does not name
Subsystem of 793 (emmaatlls/git_repository_emma), a genome-scale metabolic model of an organism or community that the file does not name. It holds 7 reactions and 1 gene.
The model file names no subsystems; reactions are grouped by the subsystem or pathway that their identifiers have in BiGG, VMH, KEGG or MetaCyc, so a group may be only a fragment of its pathway.

reaction | equation | compartment | EC | gene rule | PMID
FMN dependent monooxygenase  ethanesulfonate | Ethanesulfonate + Flavin mononucleotide reduced C17H21N4O9P + O2 → Acetaldehyde + FMN C17H19N4O9P + H2O + H+ + Sulfite | cytosol | - | COIDJP_02799 | -
FMN dependent monooxygenase  butanesulfonate | Butanesulfonate + Flavin mononucleotide reduced C17H21N4O9P + O2 → Butanal + FMN C17H19N4O9P + H2O + H+ + Sulfite | cytosol | - | COIDJP_02799 | -
FMN dependent monooxygenase  hexanesulfonate | Flavin mononucleotide reduced C17H21N4O9P + Hexanesulfonate + O2 → FMN C17H19N4O9P + H2O + H+ + Hexanal + Sulfite | cytosol | - | COIDJP_02799 | -
FMN dependent monooxygenase  taurine | Flavin mononucleotide reduced C17H21N4O9P + O2 + Taurine → Aminoacetaldehyde C2H5NO + FMN C17H19N4O9P + H2O + H+ + Sulfite | cytosol | - | COIDJP_02799 | -
FMN dependent monooxygenase  sulfoacetate | Flavin mononucleotide reduced C17H21N4O9P + O2 + Sulfoacetate → FMN C17H19N4O9P + Glyoxylate + H2O + H+ + Sulfite | cytosol | - | COIDJP_02799 | -
FMN dependent monooxygenase  isethionate | Flavin mononucleotide reduced C17H21N4O9P + Isethionate + O2 → FMN C17H19N4O9P + Glycolaldehyde + H2O + H+ + Sulfite | cytosol | - | COIDJP_02799 | -
FmnRD dependent monooxygenase  methanesulfonate | Flavin mononucleotide reduced C17H21N4O9P + Methanesulfonate + O2 → Formaldehyde + FMN C17H19N4O9P + H2O + H+ + Sulfite | cytosol | - | COIDJP_02799 | -